Cardiolipin Biosynthesis CL(i-12:0/13:0/19:0/20:0) (SMP0227999)

Organism: Homo sapiens
Category: Metabolite Pathway / Metabolic

Summary:
Cardiolipin (CL) is an important component of the inner mitochondrial membrane where it constitutes about 20% of the total lipid composition. It is essential for the optimal function of numerous enzymes that are involved in mitochondrial energy metabolism (Wikipedia). Cardiolipin biosynthesis occurs mainly in the mitochondria, but there also exists an alternative synthesis route for CDP-diacylglycerol that takes place in the endoplasmic reticulum. This second route may supplement this pathway. All membrane-localized enzymes are coloured dark green in the image. First, dihydroxyacetone phosphate (or glycerone phosphate) from glycolysis is used by the cytosolic enzyme glycerol-3-phosphate dehydrogenase [NAD(+)] to synthesize sn-glycerol 3-phosphate. Second, the mitochondrial outer membrane enzyme glycerol-3-phosphate acyltransferase esterifies an acyl-group to the sn-1 position of sn-glycerol 3-phosphate to form 1-acyl-sn-glycerol 3-phosphate (lysophosphatidic acid or LPA). Third, the enzyme 1-acyl-sn-glycerol-3-phosphate acyltransferase converts LPA into phosphatidic acid (PA or 1,2-diacyl-sn-glycerol 3-phosphate) by esterifying an acyl-group to the sn-2 position of the glycerol backbone. PA is then transferred to the inner mitochondrial membrane to continue cardiolipin synthesis. Fourth, magnesium-dependent phosphatidate cytidylyltransferase catalyzes the conversion of PA into CDP-diacylglycerol. Fifth, CDP-diacylglycerol--glycerol-3-phosphate 3-phosphatidyltransferase synthesizes phosphatidylglycerophosphate (PGP). Sixth, phosphatidylglycerophosphatase and protein-tyrosine phosphatase dephosphorylates PGP to form phosphatidylglycerol (PG). Last, cardiolipin synthase catalyzes the synthesis of cardiolipin by transferring a phosphatidyl group from a second CDP-diacylglycerol to PG. It requires a divalent metal cation cofactor.

Proteins:
Glycerol-3-phosphate dehydrogenase [NAD(+)], cytoplasmic (GPD1, P21695); 1-Acyl-sn-glycerol-3-phosphate acyltransferase epsilon (AGPAT5, Q9NUQ2); Phosphatidate cytidylyltransferase 2 (CDS2, O95674); CDP-diacylglycerol--glycerol-3-phosphate 3-phosphatidyltransferase, mitochondrial (PGS1, Q32NB8); Phosphatidylglycerophosphatase and protein-tyrosine phosphatase 1 (PTPMT1, Q8WUK0); Cardiolipin synthase (CRLS1, Q9UJA2); Glycerol-3-phosphate acyltransferase

Genes in the diagram:
GPAM

Metabolites:
Coenzyme A; Cytidine monophosphate; Cytidine triphosphate; Dihydroxyacetone phosphate; Glycerol 3-phosphate; Hydrogen Ion; Isododecanoyl-CoA; LysoPA(i-12:0/0:0); NAD; NADH; PG(16:0/16:0); Phosphate; Pyrophosphate; Tridecanoyl-CoA; Water

Reactions among these elements:
1. Dihydroxyacetone phosphate + NADH => Glycerol 3-phosphate + NAD; enzyme: Glycerol-3-phosphate dehydrogenase [NAD(+)], cytoplasmic (GPD1)
2. Isododecanoyl-CoA + Glycerol 3-phosphate => Coenzyme A + LysoPA(i-12:0/0:0); enzyme: Glycerol-3-phosphate acyltransferase (GPAM)

References:
PMID 16678169, PMID 21173190, PMID 22409430, PMID 18238778, PMID 16460752, PMID 24549054, PMID 7772607, PMID 14702039, PMID 17974005